AGORA2 Escherichia coli KTE160: Transport, periplasmatic (part 2 of 5)
Organism: Escherichia coli KTE160
1137 reactions.

212. N-(4-Hydroxyphenyl)Propanamide Glucuronide (AM5 Glucuronide) diffusion extracellular to periplasm
   N-(4-Hydroxyphenyl)Propanamide Glucuronide (AM5 Glucuronide) [extracellular space] <-> N-(4-Hydroxyphenyl)Propanamide Glucuronide (AM5 Glucuronide) [periplasm]

213. Glucuronate transport in via proton symport N-(4-Hydroxyphenyl)Propanamide Glucuronide (AM5 Glucuronide), periplasmatic
   N-(4-Hydroxyphenyl)Propanamide Glucuronide (AM5 Glucuronide) [periplasm] + H+ [periplasm] -> N-(4-Hydroxyphenyl)Propanamide Glucuronide (AM5 Glucuronide) [cytosol] + H+ [cytosol]

214. beta-glucuronidase reaction product export N-(4-Hydroxyphenyl)Propanamide (AM5), periplasmatic
   N-(4-Hydroxyphenyl)Propanamide (AM5) [cytosol] -> N-(4-Hydroxyphenyl)Propanamide (AM5) [periplasm]

215. N-(4-Hydroxyphenyl)Propanamide (AM5) diffusion extracellular to periplasm
   N-(4-Hydroxyphenyl)Propanamide (AM5) [extracellular space] <-> N-(4-Hydroxyphenyl)Propanamide (AM5) [periplasm]

216. Desmethylnoralfentanil Glucuronide (AM6 Glucuronide) diffusion extracellular to periplasm
   Desmethylnoralfentanil Glucuronide (AM6 Glucuronide) [extracellular space] <-> Desmethylnoralfentanil Glucuronide (AM6 Glucuronide) [periplasm]

217. Glucuronate transport in via proton symport Desmethylnoralfentanil Glucuronide (AM6 Glucuronide), periplasmatic
   Desmethylnoralfentanil Glucuronide (AM6 Glucuronide) [periplasm] + H+ [periplasm] -> Desmethylnoralfentanil Glucuronide (AM6 Glucuronide) [cytosol] + H+ [cytosol]

218. beta-glucuronidase reaction product export Desmethylnoralfentanil (AM6), periplasmatic
   Desmethylnoralfentanil (AM6) [cytosol] -> Desmethylnoralfentanil (AM6) [periplasm]

219. Desmethylnoralfentanil (AM6) diffusion extracellular to periplasm
   Desmethylnoralfentanil (AM6) [extracellular space] <-> Desmethylnoralfentanil (AM6) [periplasm]

220. Carboxylamiodarone Glucuronide (M19) diffusion extracellular to periplasm
   Carboxylamiodarone Glucuronide (M19) [extracellular space] <-> Carboxylamiodarone Glucuronide (M19) [periplasm]

221. Glucuronate transport in via proton symport Carboxylamiodarone Glucuronide (M19), periplasmatic
   Carboxylamiodarone Glucuronide (M19) [periplasm] + H+ [periplasm] -> Carboxylamiodarone Glucuronide (M19) [cytosol] + H+ [cytosol]

222. beta-glucuronidase reaction product export Carboxylamiodarone (M12), periplasmatic
   Carboxylamiodarone (M12) [cytosol] -> Carboxylamiodarone (M12) [periplasm]

223. Carboxylamiodarone (M12) diffusion extracellular to periplasm
   Carboxylamiodarone (M12) [extracellular space] <-> Carboxylamiodarone (M12) [periplasm]

224. Amiodarone Glucuronide (M16) diffusion extracellular to periplasm
   Amiodarone Glucuronide (M16) [extracellular space] <-> Amiodarone Glucuronide (M16) [periplasm]

225. Glucuronate transport in via proton symport Amiodarone Glucuronide (M16), periplasmatic
   Amiodarone Glucuronide (M16) [periplasm] + H+ [periplasm] -> Amiodarone Glucuronide (M16) [cytosol] + H+ [cytosol]

226. beta-glucuronidase reaction product export Amiodarone, periplasmatic
   Amiodarone [cytosol] -> Amiodarone [periplasm]

227. Amiodarone diffusion extracellular to periplasm
   Amiodarone [extracellular space] <-> Amiodarone [periplasm]

228. Amantadine M6 Glucuronide diffusion extracellular to periplasm
   Amantadine M6 Glucuronide [extracellular space] <-> Amantadine M6 Glucuronide [periplasm]

229. Glucuronate transport in via proton symport Amantadine M6 Glucuronide, periplasmatic
   Amantadine M6 Glucuronide [periplasm] + H+ [periplasm] -> Amantadine M6 Glucuronide [cytosol] + H+ [cytosol]

230. beta-glucuronidase reaction product export Oxidation Product Of M3 M6, periplasmatic
   Oxidation Product Of M3 M6 [cytosol] -> Oxidation Product Of M3 M6 [periplasm]

231. Oxidation Product Of M3 M6 diffusion extracellular to periplasm
   Oxidation Product Of M3 M6 [extracellular space] <-> Oxidation Product Of M3 M6 [periplasm]

232. 4-Aminobenzoylglycine Glucuronide diffusion extracellular to periplasm
   4-Aminobenzoylglycine Glucuronide [extracellular space] <-> 4-Aminobenzoylglycine Glucuronide [periplasm]

233. Glucuronate transport in via proton symport 4-Aminobenzoylglycine Glucuronide, periplasmatic
   4-Aminobenzoylglycine Glucuronide [periplasm] + H+ [periplasm] -> 4-Aminobenzoylglycine Glucuronide [cytosol] + H+ [cytosol]

234. beta-glucuronidase reaction product export 4-Aminobenzoylglycine, periplasmatic
   4-Aminobenzoylglycine [cytosol] -> 4-Aminobenzoylglycine [periplasm]

235. 4-Aminobenzoylglycine diffusion extracellular to periplasm
   4-Aminobenzoylglycine [extracellular space] <-> 4-Aminobenzoylglycine [periplasm]

236. L-arabinose diffusion extracellular to periplasm
   L-arabinose [extracellular space] <-> L-arabinose [periplasm]

237. L-arabinose transport via ABC system, periplasmatic, EC 3.6.3.17
   L-arabinose [periplasm] + ATP [cytosol] + H2O [cytosol] -> ADP [cytosol] + L-arabinose [cytosol] + H+ [cytosol] + phosphate [cytosol]

238. Arbutin diffusion extracellular to periplasm
   Arbutin [extracellular space] <-> Arbutin [periplasm]

239. arbutin transport via PEP:Pyr PTS, periplasmatic
   Arbutin [periplasm] + Phosphoenolpyruvate [cytosol] -> Arbutin 6-phosphate [cytosol] + Pyruvate [cytosol]

240. L-arginine diffusion extracellular to periplasm
   L-arginine [extracellular space] <-> L-arginine [periplasm]

241. Y+Lat2 Utilized Transport, periplasmatic
   L-arginine [periplasm] + Ornithine [cytosol] <-> L-arginine [cytosol] + Ornithine [periplasm]

242. Ornithine diffusion extracellular to periplasm
   Ornithine [extracellular space] <-> Ornithine [periplasm]

243. putrescine/ornithine antiporter, periplasmatic
   Ornithine [cytosol] + Putrescine [periplasm] <-> Ornithine [periplasm] + Putrescine [cytosol]

244. putrescine excretion (cytosol to extracellular), periplasmatic
   Putrescine [cytosol] -> Putrescine [periplasm]

245. Putrescine-ABC transport, periplasmatic, EC 3.6.3.31
   ATP [cytosol] + H2O [cytosol] + Putrescine [periplasm] -> ADP [cytosol] + H+ [cytosol] + phosphate [cytosol] + Putrescine [cytosol]

246. putrescine transport in via proton symport, periplasmatic
   H+ [periplasm] + Putrescine [periplasm] -> H+ [cytosol] + Putrescine [cytosol]

247. Putrescine diffusion extracellular to periplasm
   Putrescine [extracellular space] <-> Putrescine [periplasm]

248. L-asparagine diffusion extracellular to periplasm
   L-asparagine [extracellular space] <-> L-asparagine [periplasm]

249. L-asparagine reversible transport via proton symport, periplasmatic
   L-asparagine [periplasm] + H+ [periplasm] <-> L-asparagine [cytosol] + H+ [cytosol]

250. L-aspartate diffusion extracellular to periplasm
   L-aspartate [extracellular space] <-> L-aspartate [periplasm]

251. L-aspartate transport via ABC system, periplasmatic, EC 3.6.3.21
   L-aspartate [periplasm] + ATP [cytosol] + H2O [cytosol] -> ADP [cytosol] + L-aspartate [cytosol] + H+ [cytosol] + phosphate [cytosol]

252. Aspartate transport via proton symport (2 H) irreversible, periplasmatic
   L-aspartate [periplasm] + 2 H+ [periplasm] -> L-aspartate [cytosol] + 2 H+ [cytosol]

253. L-asparate transport via proton symport (3 H), periplasmatic
   L-aspartate [periplasm] + 3 H+ [periplasm] -> L-aspartate [cytosol] + 3 H+ [cytosol]

254. beta-glucuronidase reaction product export atorvastatin-acid, periplasmatic
   atorvastatin-acid [cytosol] -> atorvastatin-acid [periplasm]

255. atorvastatin-acid diffusion extracellular to periplasm
   atorvastatin-acid [extracellular space] <-> atorvastatin-acid [periplasm]

256. atorvastatin-acyl-glucuronide / G2 diffusion extracellular to periplasm
   atorvastatin-acyl-glucuronide / G2 [extracellular space] <-> atorvastatin-acyl-glucuronide / G2 [periplasm]

257. Glucuronate transport in via proton symport atorvastatin-acyl-glucuronide / G2, periplasmatic
   atorvastatin-acyl-glucuronide / G2 [periplasm] + H+ [periplasm] -> atorvastatin-acyl-glucuronide / G2 [cytosol] + H+ [cytosol]

258. atorvastatin-ether-glucuronide -G1 diffusion extracellular to periplasm
   atorvastatin-ether-glucuronide -G1 [extracellular space] <-> atorvastatin-ether-glucuronide -G1 [periplasm]

259. Glucuronate transport in via proton symport atorvastatin-ether-glucuronide -G1, periplasmatic
   atorvastatin-ether-glucuronide -G1 [periplasm] + H+ [periplasm] -> atorvastatin-ether-glucuronide -G1 [cytosol] + H+ [cytosol]

260. atorvastatin-lactone-ether-glucuronide / G3 diffusion extracellular to periplasm
   atorvastatin-lactone-ether-glucuronide / G3 [extracellular space] <-> atorvastatin-lactone-ether-glucuronide / G3 [periplasm]

261. Glucuronate transport in via proton symport atorvastatin-lactone-ether-glucuronide / G3, periplasmatic
   atorvastatin-lactone-ether-glucuronide / G3 [periplasm] + H+ [periplasm] -> atorvastatin-lactone-ether-glucuronide / G3 [cytosol] + H+ [cytosol]

262. beta-glucuronidase reaction product export atorvastatin-lactone, periplasmatic
   atorvastatin-lactone [cytosol] -> atorvastatin-lactone [periplasm]

263. atorvastatin-lactone diffusion extracellular to periplasm
   atorvastatin-lactone [extracellular space] <-> atorvastatin-lactone [periplasm]

264. Bis-(P-Hydroxy-Phenyl)-Pyridyl-2-Methane Glucuronide diffusion extracellular to periplasm
   Bis-(P-Hydroxy-Phenyl)-Pyridyl-2-Methane Glucuronide [extracellular space] <-> Bis-(P-Hydroxy-Phenyl)-Pyridyl-2-Methane Glucuronide [periplasm]

265. Glucuronate transport in via proton symport Bis-(P-Hydroxy-Phenyl)-Pyridyl-2-Methane Glucuronide, periplasmatic
   Bis-(P-Hydroxy-Phenyl)-Pyridyl-2-Methane Glucuronide [periplasm] + H+ [periplasm] -> Bis-(P-Hydroxy-Phenyl)-Pyridyl-2-Methane Glucuronide [cytosol] + H+ [cytosol]

266. beta-glucuronidase reaction product export (Bis-(P-Hydroxyphenyl)-Pyridyl-2-Methane, periplasmatic
   (Bis-(P-Hydroxyphenyl)-Pyridyl-2-Methane [cytosol] -> (Bis-(P-Hydroxyphenyl)-Pyridyl-2-Methane [periplasm]

267. (Bis-(P-Hydroxyphenyl)-Pyridyl-2-Methane diffusion extracellular to periplasm
   (Bis-(P-Hydroxyphenyl)-Pyridyl-2-Methane [extracellular space] <-> (Bis-(P-Hydroxyphenyl)-Pyridyl-2-Methane [periplasm]

268. beta-glucuronidase reaction product export BILR 355, periplasmatic
   BILR 355 [cytosol] -> BILR 355 [periplasm]

269. BILR 355 diffusion extracellular to periplasm
   BILR 355 [extracellular space] <-> BILR 355 [periplasm]

270. BILR M10 diffusion extracellular to periplasm
   BILR M10 [extracellular space] <-> BILR M10 [periplasm]

271. Glucuronate transport in via proton symport BILR M10, periplasmatic
   BILR M10 [periplasm] + H+ [periplasm] -> BILR M10 [cytosol] + H+ [cytosol]

272. BILR M12 diffusion extracellular to periplasm
   BILR M12 [extracellular space] <-> BILR M12 [periplasm]

273. Glucuronate transport in via proton symport BILR M12, periplasmatic
   BILR M12 [periplasm] + H+ [periplasm] -> BILR M12 [cytosol] + H+ [cytosol]

274. beta-glucuronidase reaction product export BILR M14, periplasmatic
   BILR M14 [cytosol] -> BILR M14 [periplasm]

275. BILR M14 diffusion extracellular to periplasm
   BILR M14 [extracellular space] <-> BILR M14 [periplasm]

276. BILR M15 diffusion extracellular to periplasm
   BILR M15 [extracellular space] <-> BILR M15 [periplasm]

277. Glucuronate transport in via proton symport BILR M15, periplasmatic
   BILR M15 [periplasm] + H+ [periplasm] -> BILR M15 [cytosol] + H+ [cytosol]

278. BILR M16 diffusion extracellular to periplasm
   BILR M16 [extracellular space] <-> BILR M16 [periplasm]

279. Glucuronate transport in via proton symport BILR M16, periplasmatic
   BILR M16 [periplasm] + H+ [periplasm] -> BILR M16 [cytosol] + H+ [cytosol]

280. beta-glucuronidase reaction product export BILR M7, periplasmatic
   BILR M7 [cytosol] -> BILR M7 [periplasm]

281. BILR M7 diffusion extracellular to periplasm
   BILR M7 [extracellular space] <-> BILR M7 [periplasm]

282. Bosentan Glucuronide diffusion extracellular to periplasm
   Bosentan Glucuronide [extracellular space] <-> Bosentan Glucuronide [periplasm]

283. Glucuronate transport in via proton symport Bosentan Glucuronide, periplasmatic
   Bosentan Glucuronide [periplasm] + H+ [periplasm] -> Bosentan Glucuronide [cytosol] + H+ [cytosol]

284. beta-glucuronidase reaction product export Bosentan, periplasmatic
   Bosentan [cytosol] -> Bosentan [periplasm]

285. Bosentan diffusion extracellular to periplasm
   Bosentan [extracellular space] <-> Bosentan [periplasm]

286. Biotin diffusion extracellular to periplasm
   Biotin [extracellular space] <-> Biotin [periplasm]

287. Biotin uptake via permease (reversible), periplasmatic
   Biotin [periplasm] <-> Biotin [cytosol]

288. butanesulfonate diffusion extracellular to periplasm
   butanesulfonate [extracellular space] <-> butanesulfonate [periplasm]

289. butanesulfonate transport via ABC system, periplasmatic
   ATP [cytosol] + butanesulfonate [periplasm] + H2O [cytosol] -> ADP [cytosol] + butanesulfonate [cytosol] + H+ [cytosol] + phosphate [cytosol]

290. butyrate diffusion extracellular to periplasm
   Butyrate [extracellular space] <-> Butyrate [periplasm]

291. Butyrate Transport via Proton Symport, Reversible, periplasmatic
   Butyrate [periplasm] + H+ [periplasm] <-> Butyrate [cytosol] + H+ [cytosol]

292. Benzamide transport via proton symport, periplasm
   Benzamide [periplasm] + H+ [periplasm] <-> Benzamide [cytosol] + H+ [cytosol]

293. Benzoic Acid Glucuronide diffusion extracellular to periplasm
   Benzoic Acid Glucuronide [extracellular space] <-> Benzoic Acid Glucuronide [periplasm]

294. Glucuronate transport in via proton symport Benzoic Acid Glucuronide, periplasmatic
   Benzoic Acid Glucuronide [periplasm] + H+ [periplasm] -> Benzoic Acid Glucuronide [cytosol] + H+ [cytosol]

295. beta-glucuronidase reaction product export Benzoate, periplasmatic
   benzoate [cytosol] -> benzoate [periplasm]

296. benzoate diffusion extracellular to periplasm
   benzoate [extracellular space] <-> benzoate [periplasm]

297. chenodeoxycholate diffusion extracellular to periplasm
   chenodeoxycholate [extracellular space] <-> chenodeoxycholate [periplasm]

298. Bile acid transport, chenodeoxycholate, periplasmatic
   chenodeoxycholate [periplasm] + H+ [periplasm] <-> chenodeoxycholate [cytosol] + H+ [cytosol]

299. calcium(2+) diffusion extracellular to periplasm, EC 3.6.3.8
   calcium(2+) [extracellular space] <-> calcium(2+) [periplasm]

300. Calcium transport via proton antiport, irreversible, periplasmatic
   calcium(2+) [periplasm] + H+ [cytosol] -> calcium(2+) [cytosol] + H+ [periplasm]

301. S-carboxy ibuprofen glucuronide diffusion extracellular to periplasm
   S-carboxy ibuprofen glucuronide [extracellular space] <-> S-carboxy ibuprofen glucuronide [periplasm]

302. Glucuronate transport in via proton symport (in),S-carboxy ibuprofen glucuronide, periplasmatic
   S-carboxy ibuprofen glucuronide [periplasm] + H+ [periplasm] -> S-carboxy ibuprofen glucuronide [cytosol] + H+ [cytosol]

303. beta-glucuronidase reaction product export,S-carboxy ibuprofen, periplasmatic
   S-carboxy ibuprofen [cytosol] -> S-carboxy ibuprofen [periplasm]

304. S-carboxy ibuprofen diffusion extracellular to periplasm
   S-carboxy ibuprofen [extracellular space] <-> S-carboxy ibuprofen [periplasm]

305. Cob(I)alamin diffusion extracellular to periplasm
   Cob(I)alamin [extracellular space] <-> Cob(I)alamin [periplasm]

306. Cob(1)alamin transport via ABC system, periplasmatic, EC 3.6.3.33
   ATP [cytosol] + Cob(I)alamin [periplasm] + H2O [cytosol] -> ADP [cytosol] + Cob(I)alamin [cytosol] + H+ [cytosol] + phosphate [cytosol]

307. Cobalamin secretion, periplasmatic
   Cob(I)alamin [cytosol] -> Cob(I)alamin [periplasm]

308. Cob(II)alamin diffusion extracellular to periplasm
   Cob(II)alamin [extracellular space] <-> Cob(II)alamin [periplasm]

309. Cob(II)alamin transport via ABC system, periplasmatic
   ATP [cytosol] + Cob(II)alamin [periplasm] + H2O [cytosol] -> ADP [cytosol] + Cob(II)alamin [cytosol] + H+ [cytosol] + phosphate [cytosol]

310. Carbamazepine Glucuronide diffusion extracellular to periplasm
   Carbamazepine Glucuronide [extracellular space] <-> Carbamazepine Glucuronide [periplasm]

311. Glucuronate transport in via proton symport Carbamazepine Glucuronide, periplasmatic
   Carbamazepine Glucuronide [periplasm] + H+ [periplasm] -> Carbamazepine Glucuronide [cytosol] + H+ [cytosol]

312. beta-glucuronidase reaction product export Carbamazepine, periplasmatic
   Carbamazepine [cytosol] -> Carbamazepine [periplasm]

313. Carbamazepine diffusion extracellular to periplasm
   Carbamazepine [extracellular space] <-> Carbamazepine [periplasm]

314. cadmium transport out via ABC system, periplasmatic
   ATP [cytosol] + Cadmium [cytosol] + H2O [cytosol] -> ADP [cytosol] + Cadmium [periplasm] + H+ [cytosol] + phosphate [cytosol]

315. Cadmium diffusion extracellular to periplasm
   Cadmium [extracellular space] <-> Cadmium [periplasm]

316. CD6168 Glucuronide diffusion extracellular to periplasm
   CD6168 Glucuronide [extracellular space] <-> CD6168 Glucuronide [periplasm]

317. Glucuronate transport in via proton symport CD6168 Glucuronide, periplasmatic
   CD6168 Glucuronide [periplasm] + H+ [periplasm] -> CD6168 Glucuronide [cytosol] + H+ [cytosol]

318. beta-glucuronidase reaction product export CD6168, periplasmatic
   CD6168 [cytosol] -> CD6168 [periplasm]

319. CD6168 diffusion extracellular to periplasm
   CD6168 [extracellular space] <-> CD6168 [periplasm]

320. cellobiose diffusion extracellular to periplasm
   cellobiose [extracellular space] <-> cellobiose [periplasm]

321. cellobiose transport via PEPPyr PTS, periplasmatic
   cellobiose [periplasm] + Phosphoenolpyruvate [cytosol] -> 6-Phospho-beta-D-glucosyl-(1,4)-D-glucose [cytosol] + Pyruvate [cytosol]

322. L-cysteinylglycine diffusion extracellular to periplasm
   L-cysteinylglycine [extracellular space] <-> L-cysteinylglycine [periplasm]

323. L-cysteinylglycine transport via ABC system, periplasmatic
   ATP [cytosol] + L-cysteinylglycine [periplasm] + H2O [cytosol] -> ADP [cytosol] + L-cysteinylglycine [cytosol] + H+ [cytosol] + phosphate [cytosol]

324. Chloramphenicol 3-Glucuronide diffusion extracellular to periplasm
   Chloramphenicol 3-Glucuronide [extracellular space] <-> Chloramphenicol 3-Glucuronide [periplasm]

325. Glucuronate transport in via proton symport Chloramphenicol 3-Glucuronide, periplasmatic
   Chloramphenicol 3-Glucuronide [periplasm] + H+ [periplasm] -> Chloramphenicol 3-Glucuronide [cytosol] + H+ [cytosol]

326. beta-glucuronidase reaction product export Chloramphenicol, periplasmatic
   Chloramphenicol [cytosol] -> Chloramphenicol [periplasm]

327. Chloramphenicol diffusion extracellular to periplasm
   Chloramphenicol [extracellular space] <-> Chloramphenicol [periplasm]

328. Cholate diffusion extracellular to periplasm
   Cholate [extracellular space] <-> Cholate [periplasm]

329. Bile acid transport, cholate, periplasmatic
   Cholate [periplasm] + H+ [periplasm] <-> Cholate [cytosol] + H+ [cytosol]

330. Choline diffusion extracellular to periplasm
   Choline [extracellular space] <-> Choline [periplasm]

331. choline transport via proton symport, reversible, periplasmatic
   Choline [periplasm] + H+ [periplasm] <-> Choline [cytosol] + H+ [cytosol]

332. Citrate diffusion extracellular to periplasm
   Citrate [extracellular space] <-> Citrate [periplasm]

333. Citrate transport via succinate antiport, periplasmatic
   Citrate [periplasm] + Succinate [cytosol] <-> Citrate [cytosol] + Succinate [periplasm]

334. succinate transport via proton symport (2 H), periplasmatic
   2 H+ [periplasm] + Succinate [periplasm] -> 2 H+ [cytosol] + Succinate [cytosol]

335. Succinate transport via diffusion, periplasmatic
   Succinate [cytosol] <-> Succinate [periplasm]

336. Succintate transport via proton symport (3 H), periplasmatic
   3 H+ [periplasm] + Succinate [periplasm] -> 3 H+ [cytosol] + Succinate [cytosol]

337. Succinate diffusion extracellular to periplasm
   Succinate [extracellular space] <-> Succinate [periplasm]

338. iron (III) dicitrate transport via ABC system, periplasmatic
   ATP [cytosol] + 2 Citrate [periplasm] + Fe3+ [periplasm] + H2O [cytosol] -> ADP [cytosol] + 2 Citrate [cytosol] + Fe3+ [cytosol] + H+ [cytosol] + phosphate [cytosol]

339. Carboxycelecoxib Glucuronide diffusion extracellular to periplasm
   Carboxycelecoxib Glucuronide [extracellular space] <-> Carboxycelecoxib Glucuronide [periplasm]

340. Glucuronate transport in via proton symport Carboxycelecoxib Glucuronide, periplasmatic
   Carboxycelecoxib Glucuronide [periplasm] + H+ [periplasm] -> Carboxycelecoxib Glucuronide [cytosol] + H+ [cytosol]

341. beta-glucuronidase reaction product export Carboxycelecoxib, periplasmatic
   Carboxycelecoxib [cytosol] -> Carboxycelecoxib [periplasm]

342. Carboxycelecoxib diffusion extracellular to periplasm
   Carboxycelecoxib [extracellular space] <-> Carboxycelecoxib [periplasm]

343. Celecoxib Glucuronide diffusion extracellular to periplasm
   Celecoxib Glucuronide [extracellular space] <-> Celecoxib Glucuronide [periplasm]

344. Glucuronate transport in via proton symport Celecoxib Glucuronide, periplasmatic
   Celecoxib Glucuronide [periplasm] + H+ [periplasm] -> Celecoxib Glucuronide [cytosol] + H+ [cytosol]

345. beta-glucuronidase reaction product export Celecoxib, periplasmatic
   Celecoxib [cytosol] -> Celecoxib [periplasm]

346. Celecoxib diffusion extracellular to periplasm
   Celecoxib [extracellular space] <-> Celecoxib [periplasm]

347. beta-glucuronidase reaction product export Clopidogrel Carboxylic Acid, periplasmatic
   Clopidogrel Carboxylic Acid [cytosol] -> Clopidogrel Carboxylic Acid [periplasm]

348. Clopidogrel Carboxylic Acid diffusion extracellular to periplasm
   Clopidogrel Carboxylic Acid [extracellular space] <-> Clopidogrel Carboxylic Acid [periplasm]

349. Clopidogrel Acyl-Beta-D-Glucuronide diffusion extracellular to periplasm
   Clopidogrel Acyl-Beta-D-Glucuronide [extracellular space] <-> Clopidogrel Acyl-Beta-D-Glucuronide [periplasm]

350. Glucuronate transport in via proton symport Clopidogrel Acyl-Beta-D-Glucuronide, periplasmatic
   Clopidogrel Acyl-Beta-D-Glucuronide [periplasm] + H+ [periplasm] -> Clopidogrel Acyl-Beta-D-Glucuronide [cytosol] + H+ [cytosol]

351. Chloride diffusion extracellular to periplasm
   Chloride [extracellular space] <-> Chloride [periplasm]

352. Major Facilitator(MFS) TCDB:2.A.1.14.6, periplasmatic
   Chloride [periplasm] <-> Chloride [cytosol]

353. carbon dioxide diffusion extracellular to periplasm
   CO2 [extracellular space] <-> CO2 [periplasm]

354. CO2 Transporter via Diffusion, periplasmatic
   CO2 [periplasm] <-> CO2 [cytosol]

355. Co2+ diffusion extracellular to periplasm
   Co2+ [extracellular space] <-> Co2+ [periplasm]

356. cobalt transport in/out via permease (no H+), periplasmatic
   Co2+ [cytosol] <-> Co2+ [periplasm]

357. L-Carnitine diffusion extracellular to periplasm
   L-Carnitine [extracellular space] <-> L-Carnitine [periplasm]

358. Carnitine/butyrobetaine antiporter, periplasmatic
   L-Carnitine [periplasm] + gamma-butyrobetaine [cytosol] <-> L-Carnitine [cytosol] + gamma-butyrobetaine [periplasm]

359. gamma-butyrobetaine diffusion extracellular to periplasm
   gamma-butyrobetaine [extracellular space] <-> gamma-butyrobetaine [periplasm]

360. beta-glucuronidase reaction product export cerivastatin-M1, periplasmatic
   cerivastatin-M1 [cytosol] -> cerivastatin-M1 [periplasm]

361. cerivastatin-M1 diffusion extracellular to periplasm
   cerivastatin-M1 [extracellular space] <-> cerivastatin-M1 [periplasm]

362. beta-glucuronidase reaction product export cerivastatin-M23, periplasmatic
   cerivastatin-M23 [cytosol] -> cerivastatin-M23 [periplasm]

363. cerivastatin-M23 diffusion extracellular to periplasm
   cerivastatin-M23 [extracellular space] <-> cerivastatin-M23 [periplasm]

364. cytosine diffusion extracellular to periplasm
   cytosine [extracellular space] <-> cytosine [periplasm]

365. cytosine transport in via proton symport, periplasmatic
   cytosine [periplasm] + H+ [periplasm] -> cytosine [cytosol] + H+ [cytosol]

366. crotonobetaine diffusion extracellular to periplasm
   crotonobetaine [extracellular space] <-> crotonobetaine [periplasm]

367. Crotonobetaine transport, periplasmatic
   crotonobetaine [cytosol] -> crotonobetaine [periplasm]

368. Cu2+ diffusion extracellular to periplasm
   Cu2+ [extracellular space] <-> Cu2+ [periplasm]

369. Copper transport via ABC system, periplasmatic
   ATP [cytosol] + Cu2+ [periplasm] + H2O [cytosol] -> ADP [cytosol] + Cu2+ [cytosol] + H+ [cytosol] + phosphate [cytosol]

370. Copper export via ATPase, periplasmatic
   ATP [cytosol] + Cu2+ [cytosol] + H2O [cytosol] -> ADP [cytosol] + Cu2+ [periplasm] + H+ [cytosol] + phosphate [cytosol]

371. cerivastatin-M1-glucuronide diffusion extracellular to periplasm
   cerivastatin-M1-glucuronide [extracellular space] <-> cerivastatin-M1-glucuronide [periplasm]

372. Glucuronate transport in via proton symport cerivastatin-M1-glucuronide, periplasmatic
   cerivastatin-M1-glucuronide [periplasm] + H+ [periplasm] -> cerivastatin-M1-glucuronide [cytosol] + H+ [cytosol]

373. cerivastatin-M23-glucuronide diffusion extracellular to periplasm
   cerivastatin-M23-glucuronide [extracellular space] <-> cerivastatin-M23-glucuronide [periplasm]

374. Glucuronate transport in via proton symport cerivastatin-M23-glucuronide, periplasmatic
   cerivastatin-M23-glucuronide [periplasm] + H+ [periplasm] -> cerivastatin-M23-glucuronide [cytosol] + H+ [cytosol]

375. Cytidine diffusion extracellular to periplasm
   Cytidine [extracellular space] <-> Cytidine [periplasm]

376. Cytidine Transport in via Proton Symport, Reversible, periplasmatic
   Cytidine [periplasm] + H+ [periplasm] <-> Cytidine [cytosol] + H+ [cytosol]

377. Deaminated Amiodarone Glucuronide (M14) diffusion extracellular to periplasm
   Deaminated Amiodarone Glucuronide (M14) [extracellular space] <-> Deaminated Amiodarone Glucuronide (M14) [periplasm]

378. Glucuronate transport in via proton symport Deaminated Amiodarone Glucuronide (M14), periplasmatic
   Deaminated Amiodarone Glucuronide (M14) [periplasm] + H+ [periplasm] -> Deaminated Amiodarone Glucuronide (M14) [cytosol] + H+ [cytosol]

379. beta-glucuronidase reaction product export Deaminated Amiodarone (M5), periplasmatic
   Deaminated Amiodarone (M5) [cytosol] -> Deaminated Amiodarone (M5) [periplasm]

380. Deaminated Amiodarone (M5) diffusion extracellular to periplasm
   Deaminated Amiodarone (M5) [extracellular space] <-> Deaminated Amiodarone (M5) [periplasm]

381. 2-deoxyadenosine diffusion extracellular to periplasm
   2-deoxyadenosine [extracellular space] <-> 2-deoxyadenosine [periplasm]

382. deoxyadenosine transport in via proton symport reversible, periplasmatic
   2-deoxyadenosine [periplasm] + H+ [periplasm] <-> 2-deoxyadenosine [cytosol] + H+ [cytosol]

383. Diclofenac Acyl Glucuronide diffusion extracellular to periplasm
   Diclofenac Acyl Glucuronide [extracellular space] <-> Diclofenac Acyl Glucuronide [periplasm]

384. Glucuronate transport in via proton symport Diclofenac Acyl Glucuronide, periplasmatic
   Diclofenac Acyl Glucuronide [periplasm] + H+ [periplasm] -> Diclofenac Acyl Glucuronide [cytosol] + H+ [cytosol]

385. beta-glucuronidase reaction product export Diclofenac, periplasmatic
   Diclofenac [cytosol] -> Diclofenac [periplasm]

386. Diclofenac diffusion extracellular to periplasm
   Diclofenac [extracellular space] <-> Diclofenac [periplasm]

387. deoxycholic acid diffusion extracellular to periplasm
   deoxycholic acid [extracellular space] <-> deoxycholic acid [periplasm]

388. Deoxycytidine diffusion extracellular to periplasm
   Deoxycytidine [extracellular space] <-> Deoxycytidine [periplasm]

389. deoxycytidine transport in via proton symport reversible, periplasmatic
   Deoxycytidine [periplasm] + H+ [periplasm] <-> Deoxycytidine [cytosol] + H+ [cytosol]

390. Di-N-Desethylamiodarone Glucuronide Conjugate (DDEA_Glc)  diffusion extracellular to periplasm
   Di-N-Desethylamiodarone Glucuronide Conjugate (DDEA_Glc) [extracellular space] <-> Di-N-Desethylamiodarone Glucuronide Conjugate (DDEA_Glc) [periplasm]

391. Glucuronate transport in via proton symport Di-N-Desethylamiodarone Glucuronide Conjugate (DDEA_Glc), periplasmatic
   Di-N-Desethylamiodarone Glucuronide Conjugate (DDEA_Glc) [periplasm] + H+ [periplasm] -> Di-N-Desethylamiodarone Glucuronide Conjugate (DDEA_Glc) [cytosol] + H+ [cytosol]

392. beta-glucuronidase reaction product export Di-N-Desethylamiodarone (DDEA), periplasmatic
   Di-N-Desethylamiodarone (DDEA) [cytosol] -> Di-N-Desethylamiodarone (DDEA) [periplasm]

393. Di-N-Desethylamiodarone (DDEA)  diffusion extracellular to periplasm
   Di-N-Desethylamiodarone (DDEA) [extracellular space] <-> Di-N-Desethylamiodarone (DDEA) [periplasm]

394. Desmethylastemozole Glucuronide diffusion extracellular to periplasm
   Desmethylastemozole Glucuronide [extracellular space] <-> Desmethylastemozole Glucuronide [periplasm]

395. Glucuronate transport in via proton symport Desmethylastemozole Glucuronide, periplasmatic
   Desmethylastemozole Glucuronide [periplasm] + H+ [periplasm] -> Desmethylastemozole Glucuronide [cytosol] + H+ [cytosol]

396. beta-glucuronidase reaction product export Desmethylastemizole, periplasmatic
   Desmethylastemizole [cytosol] -> Desmethylastemizole [periplasm]

397. Desmethylastemizole diffusion extracellular to periplasm
   Desmethylastemizole [extracellular space] <-> Desmethylastemizole [periplasm]

398. Gemcitabine diffusion extracellular to periplasm
   Gemcitabine [extracellular space] <-> Gemcitabine [periplasm]

399. Cytidine Deaminase (Gemcitabine), periplasmatic
   Gemcitabine + H2O + H+ -> 2,2-Difluorodeoxyuridine + Ammonium  (periplasm)

400. 2,2-Difluorodeoxyuridine diffusion extracellular to periplasm
   2,2-Difluorodeoxyuridine [extracellular space] <-> 2,2-Difluorodeoxyuridine [periplasm]

401. glycochenodeoxycholate diffusion extracellular to periplasm
   glycochenodeoxycholate [extracellular space] <-> glycochenodeoxycholate [periplasm]

402. Deoxyguanosine diffusion extracellular to periplasm
   Deoxyguanosine [extracellular space] <-> Deoxyguanosine [periplasm]

403. deoxyguanosine transport in via proton symport, periplasmatic
   Deoxyguanosine [periplasm] + H+ [periplasm] -> Deoxyguanosine [cytosol] + H+ [cytosol]

404. 5,6-Dihydro-5-fluorouracil diffusion extracellular to periplasm
   5,6-Dihydro-5-fluorouracil [extracellular space] <-> 5,6-Dihydro-5-fluorouracil [periplasm]

405. 5,6-Dihydro 5-Fluoro Uracil Transport via Faciliated Diffusion, periplasmatic
   5,6-Dihydro-5-fluorouracil [periplasm] <-> 5,6-Dihydro-5-fluorouracil [cytosol]

406. Digoxin 16-Glucuronide diffusion extracellular to periplasm
   Digoxin 16-Glucuronide [extracellular space] <-> Digoxin 16-Glucuronide [periplasm]

407. Glucuronate transport in via proton symport Digoxin 16-Glucuronide, periplasmatic
   Digoxin 16-Glucuronide [periplasm] + H+ [periplasm] -> Digoxin 16-Glucuronide [cytosol] + H+ [cytosol]

408. beta-glucuronidase reaction product export Digoxin, periplasmatic
   Digoxin [cytosol] -> Digoxin [periplasm]

409. Digoxin diffusion extracellular to periplasm
   Digoxin [extracellular space] <-> Digoxin [periplasm]

410. Deoxyinosine diffusion extracellular to periplasm
   Deoxyinosine [extracellular space] <-> Deoxyinosine [periplasm]

411. deoxyinosine transport in via proton symport, periplasmatic
   Deoxyinosine [periplasm] + H+ [periplasm] -> Deoxyinosine [cytosol] + H+ [cytosol]

412. Deleobuvir Glucuronide diffusion extracellular to periplasm
   Deleobuvir Glucuronide [extracellular space] <-> Deleobuvir Glucuronide [periplasm]

413. Glucuronate transport in via proton symport Deleobuvir Glucuronide, periplasmatic
   Deleobuvir Glucuronide [periplasm] + H+ [periplasm] -> Deleobuvir Glucuronide [cytosol] + H+ [cytosol]

414. beta-glucuronidase reaction product export Deleobuvir, periplasmatic
   Deleobuvir [cytosol] -> Deleobuvir [periplasm]

415. Deleobuvir diffusion extracellular to periplasm
   Deleobuvir [extracellular space] <-> Deleobuvir [periplasm]

416. Dimethylamine diffusion extracellular to periplasm
   Dimethylamine [extracellular space] <-> Dimethylamine [periplasm]

417. Dimethylamine transport via proton symport, reversible, periplasmatic
   Dimethylamine [periplasm] + H+ [periplasm] <-> Dimethylamine [cytosol] + H+ [cytosol]

418. Dimethyl sulfoxide diffusion extracellular to periplasm
   Dimethyl sulfoxide [extracellular space] <-> Dimethyl sulfoxide [periplasm]

419. Dimethyl sulfide diffusion extracellular to periplasm
   Dimethyl sulfide [extracellular space] <-> Dimethyl sulfide [periplasm]

420. beta-glucuronidase reaction product export 5-O-Desmethyl Donepezil, periplasmatic
   5-O-Desmethyl Donepezil [cytosol] -> 5-O-Desmethyl Donepezil [periplasm]

421. 5-O-Desmethyl Donepezil diffusion extracellular to periplasm
   5-O-Desmethyl Donepezil [extracellular space] <-> 5-O-Desmethyl Donepezil [periplasm]

422. beta-glucuronidase reaction product export 6-O-Desmethyldonepezil, periplasmatic
   6-O-Desmethyldonepezil [cytosol] -> 6-O-Desmethyldonepezil [periplasm]

423. 6-O-Desmethyldonepezil diffusion extracellular to periplasm
   6-O-Desmethyldonepezil [extracellular space] <-> 6-O-Desmethyldonepezil [periplasm]

424. Donepezil Metabolite M11 diffusion extracellular to periplasm
   Donepezil Metabolite M11 [extracellular space] <-> Donepezil Metabolite M11 [periplasm]

425. Glucuronate transport in via proton symport Donepezil Metabolite M11, periplasmatic
   Donepezil Metabolite M11 [periplasm] + H+ [periplasm] -> Donepezil Metabolite M11 [cytosol] + H+ [cytosol]

426. Donepezil Metabolite M12 diffusion extracellular to periplasm
   Donepezil Metabolite M12 [extracellular space] <-> Donepezil Metabolite M12 [periplasm]

427. Glucuronate transport in via proton symport Donepezil Metabolite M12, periplasmatic
   Donepezil Metabolite M12 [periplasm] + H+ [periplasm] -> Donepezil Metabolite M12 [cytosol] + H+ [cytosol]

428. Donepezil Metabolite M13 diffusion extracellular to periplasm
   Donepezil Metabolite M13 [extracellular space] <-> Donepezil Metabolite M13 [periplasm]

429. Glucuronate transport in via proton symport Donepezil Metabolite M13, periplasmatic
   Donepezil Metabolite M13 [periplasm] + H+ [periplasm] -> Donepezil Metabolite M13 [cytosol] + H+ [cytosol]

430. Donepezil Metabolite M14 diffusion extracellular to periplasm
   Donepezil Metabolite M14 [extracellular space] <-> Donepezil Metabolite M14 [periplasm]

431. Glucuronate transport in via proton symport Donepezil Metabolite M14, periplasmatic
   Donepezil Metabolite M14 [periplasm] + H+ [periplasm] -> Donepezil Metabolite M14 [cytosol] + H+ [cytosol]

432. beta-glucuronidase reaction product export Donepezil Metabolite M9, periplasmatic
   Donepezil Metabolite M9 [cytosol] -> Donepezil Metabolite M9 [periplasm]

433. Donepezil Metabolite M9 diffusion extracellular to periplasm
   Donepezil Metabolite M9 [extracellular space] <-> Donepezil Metabolite M9 [periplasm]

434. Etravarine Dihydroxylated Glucuronide diffusion extracellular to periplasm
   Etravarine Dihydroxylated Glucuronide [extracellular space] <-> Etravarine Dihydroxylated Glucuronide [periplasm]

435. Glucuronate transport in via proton symport Etravarine Dihydroxylated Glucuronide, periplasmatic
   Etravarine Dihydroxylated Glucuronide [periplasm] + H+ [periplasm] -> Etravarine Dihydroxylated Glucuronide [cytosol] + H+ [cytosol]

436. beta-glucuronidase reaction product export Etravarine Dihydroxylated (M4  M5  M6), periplasmatic
   Etravarine Dihydroxylated (M4, M5, M6) [cytosol] -> Etravarine Dihydroxylated (M4, M5, M6) [periplasm]

437. Etravarine Dihydroxylated (M4, M5, M6) diffusion extracellular to periplasm
   Etravarine Dihydroxylated (M4, M5, M6) [extracellular space] <-> Etravarine Dihydroxylated (M4, M5, M6) [periplasm]

438. Dihydroxyvoriconazole Glucuronide diffusion extracellular to periplasm
   Dihydroxyvoriconazole Glucuronide [extracellular space] <-> Dihydroxyvoriconazole Glucuronide [periplasm]

439. Glucuronate transport in via proton symport Dihydroxyvoriconazole Glucuronide, periplasmatic
   Dihydroxyvoriconazole Glucuronide [periplasm] + H+ [periplasm] -> Dihydroxyvoriconazole Glucuronide [cytosol] + H+ [cytosol]

440. beta-glucuronidase reaction product export Dihydroxyvoriconazole, periplasmatic
   Dihydroxyvoriconazole [cytosol] -> Dihydroxyvoriconazole [periplasm]

441. Dihydroxyvoriconazole diffusion extracellular to periplasm
   Dihydroxyvoriconazole [extracellular space] <-> Dihydroxyvoriconazole [periplasm]

442. 2-deoxy-D-ribose diffusion extracellular to periplasm
   2-deoxy-D-ribose [extracellular space] <-> 2-deoxy-D-ribose [periplasm]

443. Deoxyribose transport via ABC system, periplasmatic
   ATP [cytosol] + 2-deoxy-D-ribose [periplasm] + H2O [cytosol] -> ADP [cytosol] + 2-deoxy-D-ribose [cytosol] + H+ [cytosol] + phosphate [cytosol]

444. Deoxyuridine diffusion extracellular to periplasm
   Deoxyuridine [extracellular space] <-> Deoxyuridine [periplasm]

445. deoxyuridine transport in via proton symport, periplasmatic
   Deoxyuridine [periplasm] + H+ [periplasm] -> Deoxyuridine [cytosol] + H+ [cytosol]